universal_model_io (krotlkpt/D_glgC_FBA): TETRAHYDROBIOPTERIN METABOLISM
Organism: an organism or community that the file does not name
14 reactions.
The model file names no subsystems; reactions are grouped by the subsystem or pathway that their identifiers have in BiGG, VMH, KEGG or MetaCyc, so a group may be only a fragment of its pathway.

- Tetrahydrobiopterin-4a-carbinolamine -> 7,8-Dihydrobiopterin + H2O in the cytosol. 4A-Hydroxytetrahydrobiopterin Dehydratase, no gene assigned.
- Tetrahydrobiopterin-4a-carbinolamine -> 7,8-Dihydrobiopterin + H2O in the nucleus. 4A-Hydroxytetrahydrobiopterin Dehydratase, no gene assigned.
- Tetrahydrobiopterin-4a-carbinolamine -> O2'-4a-cyclic-tetrahydrobiopterin + H2O in the cytosol. 4A-Hydroxytetrahydrobiopterin Dehydratase, no gene assigned.
- O2'-4a-cyclic-tetrahydrobiopterin -> 7,8-Dihydrobiopterin in the cytosol. RE2660, no gene assigned.
- Tetrahydrobiopterin-4a-carbinolamine -> O2'-4a-cyclic-tetrahydrobiopterin + H2O in the nucleus. 4A-Hydroxytetrahydrobiopterin Dehydratase, no gene assigned.
- O2'-4a-cyclic-tetrahydrobiopterin -> 7,8-Dihydrobiopterin in the nucleus. 4A-Hydroxytetrahydrobiopterin Dehydratase, no gene assigned.
- 2,5-Diaminopyrimidine nucleoside triphosphate + 4 H+ -> 2,5-Diamino-6-(5-triphosphoryl-3,4-trihydroxy-2-oxopentyl)- amino-4-oxopyrimidine in the cytosol. GTP 7,8-8,9-dihydrolase Folate biosynthesis EC:3.5.4.16, no gene assigned.
- 2-Amino-4-hydroxy-6-(erythro-1,2,3-trihydroxypropyl)dihydropteridine triphosphate + 3 H2O -> Dihydroneopterin + 2 H+ + 3 Phosphate in the cytosol. 2-Amino-4-Hydroxy-6- (Erythro-1, 2, 3-Trihydroxypropyl) Dihydropteridine Triphosphate Phosphohydrolase (Alkaline Optimum), no gene assigned.
- GTP C10H12N5O14P3 + H2O + 4 H+ -> Formamidopyrimidine nucleoside triphosphate in the cytosol. GTP 7,8-8,9-dihydrolase Folate biosynthesis EC:3.5.4.16, no gene assigned.
- 6-Pyruvoyl-5,6,7,8-tetrahydropterin + H+ + NADPH -> 6-Lactoyl-5,6,7,8-tetrahydropterin + NADP+ in the cytosol. 6-Lactoyl-5,6,7,8-tetrahydropterin:NADP+ 2-oxidoreductase Folate biosynthesis EC:1.1.1.220 (EC 1.1.1.153), no gene assigned.
- 6-Lactoyl-5,6,7,8-tetrahydropterin + H+ + NADPH -> NADP+ + Tetrahydrobiopterin in the cytosol. Tetrahydrobiopterin:NADP+ oxidoreductase Folate biosynthesis EC:1.1.1.153, no gene assigned.
- O2 + Tetrahydrobiopterin + L-Tryptophan -> 5-Hydroxy-L-tryptophan + 6,7-Dihydrobiopterin + H2O in the cytosol. L-Tryptophan, Tetrahydrobiopterin:Oxygen Oxidoreductase (5-Hydroxylating), no gene assigned.
- 6,7-Dihydrobiopterin + H+ + NADPH -> NADP+ + Tetrahydrobiopterin in the cytosol. NADPH:6,7-dihydropteridine oxidoreductase Folate biosynthesis EC:1.5.1.34, no gene assigned.
- 2-Amino-4-hydroxy-6-(erythro-1,2,3-trihydroxypropyl)dihydropteridine triphosphate + H2O + 4 H+ -> 2,5-Diamino-6-(5-triphosphoryl-3,4-trihydroxy-2-oxopentyl)- amino-4-oxopyrimidine in the cytosol. 2-Amino-4-hydroxy-6-(erythro-1,2,3-trihydroxypropyl) dihydropteridine triphosphate 7,8-8,9-dihydrolase Folate biosynthesis EC:3.5.4.16, no gene assigned.